# Cardiolipin Biosynthesis CL(20:2(11Z,14Z)/20:5(5Z,8Z,11Z,14Z,17Z)/16:0/18:0) (PW253305)

Organism: Homo sapiens
Category: Metabolic

## Description
Cardiolipin (CL) is an important component of the inner mitochondrial membrane where it constitutes about 20% of the total lipid composition. It is essential for the optimal function of numerous enzymes that are involved in mitochondrial energy metabolism (Wikipedia). Cardiolipin biosynthesis occurs mainly in the mitochondria, but there also exists an alternative synthesis route for CDP-diacylglycerol that takes place in the endoplasmic reticulum. This second route may supplement this pathway. All membrane-localized enzymes are coloured dark green in the image. First, dihydroxyacetone phosphate (or glycerone phosphate) from glycolysis is used by the cytosolic enzyme glycerol-3-phosphate dehydrogenase [NAD(+)] to synthesize sn-glycerol 3-phosphate. Second, the mitochondrial outer membrane enzyme glycerol-3-phosphate acyltransferase esterifies an acyl-group to the sn-1 position of sn-glycerol 3-phosphate to form 1-acyl-sn-glycerol 3-phosphate (lysophosphatidic acid or LPA). Third, the enzyme 1-acyl-sn-glycerol-3-phosphate acyltransferase converts LPA into phosphatidic acid (PA or 1,2-diacyl-sn-glycerol 3-phosphate) by esterifying an acyl-group to the sn-2 position of the glycerol backbone. PA is then transferred to the inner mitochondrial membrane to continue cardiolipin synthesis. Fourth, magnesium-dependent phosphatidate cytidylyltransferase catalyzes the conversion of PA into CDP-diacylglycerol. Fifth, CDP-diacylglycerol--glycerol-3-phosphate 3-phosphatidyltransferase synthesizes phosphatidylglycerophosphate (PGP). Sixth, phosphatidylglycerophosphatase and protein-tyrosine phosphatase dephosphorylates PGP to form phosphatidylglycerol (PG). Last, cardiolipin synthase catalyzes the synthesis of cardiolipin by transferring a phosphatidyl group from a second CDP-diacylglycerol to PG. It requires a divalent metal cation cofactor.

## Reactions among these elements
1. Dihydroxyacetone phosphate + NADH => Glycerol 3-phosphate + NAD; enzyme: Glycerol-3-phosphate dehydrogenase [NAD(+)], cytoplasmic (GPD1)
2. Eicosadienoyl-CoA + Glycerol 3-phosphate => Coenzyme A + LysoPA(20:2(11Z,14Z)/0:0); enzyme: Glycerol-3-phosphate acyltransferase (GPAM)
3. LysoPA(20:2(11Z,14Z)/0:0) + Eicosapentaenoyl-CoA => Coenzyme A + PA(20:2(11Z,14Z)/20:5(5Z,8Z,11Z,14Z,17Z)); enzyme: 1-Acyl-sn-glycerol-3-phosphate acyltransferase epsilon

## Proteins
Glycerol-3-phosphate dehydrogenase [NAD(+)], cytoplasmic (GPD1, P21695); 1-Acyl-sn-glycerol-3-phosphate acyltransferase epsilon (AGPAT5, Q9NUQ2); Phosphatidate cytidylyltransferase 2 (CDS2, O95674); CDP-diacylglycerol--glycerol-3-phosphate 3-phosphatidyltransferase, mitochondrial (PGS1, Q32NB8); Phosphatidylglycerophosphatase and protein-tyrosine phosphatase 1 (PTPMT1, Q8WUK0); Cardiolipin synthase (CRLS1, Q9UJA2); Glycerol-3-phosphate acyltransferase

## Genes in the diagram
GPAM

## Metabolites
CDP-DG(16:0/18:0); Coenzyme A; Cytidine monophosphate; Cytidine triphosphate; Dihydroxyacetone phosphate; Eicosadienoyl-CoA; Eicosapentaenoyl-CoA; Glycerol 3-phosphate; Hydrogen Ion; LysoPA(20:2(11Z,14Z)/0:0); NAD; NADH; PA(20:2(11Z,14Z)/20:5(5Z,8Z,11Z,14Z,17Z)); PG(16:0/16:0); Phosphate; Pyrophosphate; Water

## References
PMID 16678169, PMID 21173190, PMID 22409430, PMID 18238778, PMID 16460752